# Cardiolipin Biosynthesis CL(18:0/18:0/20:4(5Z,8Z,11Z,14Z)/20:4(8Z,11Z,14Z,17Z)) (SMP0084449, PW085467)

Organism: Caenorhabditis elegans
Category: Metabolite Pathway / Metabolic

## Summary
Cardiolipin (CL) is an important component of the inner mitochondrial membrane where it constitutes about 20% of the total lipid composition. It is essential for the optimal function of numerous enzymes that are involved in mitochondrial energy metabolism (Wikipedia). Cardiolipin biosynthesis occurs mainly in the mitochondria, but there also exists an alternative synthesis route for CDP-diacylglycerol that takes place in the endoplasmic reticulum. This second route may supplement this pathway. All membrane-localized enzymes are coloured dark green in the image. First, dihydroxyacetone phosphate (or glycerone phosphate) from glycolysis is used by the cytosolic enzyme glycerol-3-phosphate dehydrogenase [NAD(+)] to synthesize sn-glycerol 3-phosphate. Second, the mitochondrial outer membrane enzyme glycerol-3-phosphate acyltransferase esterifies an acyl-group to the sn-1 position of sn-glycerol 3-phosphate to form 1-acyl-sn-glycerol 3-phosphate (lysophosphatidic acid or LPA). Third, the enzyme 1-acyl-sn-glycerol-3-phosphate acyltransferase converts LPA into phosphatidic acid (PA or 1,2-diacyl-sn-glycerol 3-phosphate) by esterifying an acyl-group to the sn-2 position of the glycerol backbone. PA is then transferred to the inner mitochondrial membrane to continue cardiolipin synthesis. Fourth, magnesium-dependent phosphatidate cytidylyltransferase catalyzes the conversion of PA into CDP-diacylglycerol. Fifth, CDP-diacylglycerol--glycerol-3-phosphate 3-phosphatidyltransferase synthesizes phosphatidylglycerophosphate (PGP). Sixth, phosphatidylglycerophosphatase and protein-tyrosine phosphatase dephosphorylates PGP to form phosphatidylglycerol (PG). Last, cardiolipin synthase catalyzes the synthesis of cardiolipin by transferring a phosphatidyl group from a second CDP-diacylglycerol to PG.

## Reactions
1. NADH + Dihydroxyacetone phosphate + Hydrogen Ion => NAD + Glycerol 3-phosphate; enzyme: Glycerol-3-phosphate dehydrogenase [NAD(+)], cytoplasmic (gpdh-2)
2. Stearoyl-CoA + Glycerol 3-phosphate => Coenzyme A + LPA(18:0/0:0); enzyme: Probable glycerol-3-phosphate acyltransferase, mitochondrial (acl-6)
3. Stearoyl-CoA + LPA(18:0/0:0) => Coenzyme A + PA(18:0/18:0); enzyme: Putative 1-acyl-sn-glycerol-3-phosphate acyltransferase acl-1 (acl-1)
4. Transport: PA(18:0/18:0) [Mitochondrial Outer Membrane] => PA(18:0/18:0) [Mitochondrial Inner Membrane]
5. Cytidine triphosphate + PA(18:0/18:0) => Pyrophosphate + CDP-DG(18:0/18:0); enzyme: Phosphatidate cytidylyltransferase (cdgs-1); EC 2.7.7.41
6. CDP-DG(18:0/18:0) + Glycerol 3-phosphate => Cytidine monophosphate + PGP(18:0/18:0); enzyme: CDP-diacylglycerol--glycerol-3-phosphate 3-phosphatidyltransferase (pgs-1); EC 2.7.8.5
7. Water + PGP(18:0/18:0) => PG(18:0/18:0) + Phosphate; enzyme: Uncharacterized protein (F13D11.3)
8. PG(18:0/18:0) + CDP-DG(20:4(5Z,8Z,11Z,14Z)/20:4(8Z,11Z,14Z,17Z)) => Cytidine monophosphate + CL(18:0/18:0/20:4(5Z,8Z,11Z,14Z)/20:4(8Z,11Z,14Z,17Z)); enzyme: Probable cardiolipin synthase (CMP-forming) (crls-1)

## Linked pathways
Glycolysis via Dihydroxyacetone phosphate

## Proteins
Probable glycerol-3-phosphate dehydrogenase 2 (gpdh-2, P34517); Probable cardiolipin synthase (CMP-forming) (crls-1, O01916); Uncharacterized protein (F13D11.3, Q19388); CDP-diacylglycerol--glycerol-3-phosphate 3-phosphatidyltransferase (pgs-1, Q9BL79); Phosphatidate cytidylyltransferase (cdgs-1, P53439); Putative 1-acyl-sn-glycerol-3-phosphate acyltransferase acl-1 (acl-1, Q93841); Probable glycerol-3-phosphate acyltransferase, mitochondrial (acl-6, Q22949)

## Metabolites
CDP-DG(18:0/18:0); CDP-DG(20:4(5Z,8Z,11Z,14Z)/20:4(8Z,11Z,14Z,17Z)); CL(18:0/18:0/20:4(5Z,8Z,11Z,14Z)/20:4(8Z,11Z,14Z,17Z)); Coenzyme A; Cytidine monophosphate; Cytidine triphosphate; Dihydroxyacetone phosphate; Glycerol 3-phosphate; Hydrogen Ion; LPA(18:0/0:0); NAD; NADH; PA(18:0/18:0); PG(18:0/18:0); PGP(18:0/18:0); Phosphate; Pyrophosphate; Stearoyl-CoA; Water

## References
PMID 22409430, PMID 28978773, PMID 26121959, PMID 7906398, PMID 9851916, PMID 24449268